AGORA2 Salmonella enterica subsp enterica serovar Enteritidis str 13 1: Tetrahydrobiopterin metabolism
Organism: Salmonella enterica subsp enterica serovar Enteritidis str 13 1
3 reactions and 2 genes.

- 6,7-dihydrobiopterin + proton + Nicotinamide adenine dinucleotide - reduced -> Nicotinamide adenine dinucleotide + 5,6,7,8-tetrahydrobiopterin in the cytosol. 6, 7-Dihydropteridine Reductase (EC 1.5.1.34), encoded by SEE13_RS25035. MetaNetX MNXR97436.
- GTP + Water -> 7,8-dihydroneopterin 3-triphosphate(4-) + Formate + proton in the cytosol. GTP Cyclohydrolase I (EC 3.5.4.16), encoded by 696866.4.905_1.peg. Rhea 17476; KEGG R00424; MetaNetX MNXR100453.
- 6,7-dihydrobiopterin + proton + Nicotinamide adenine dinucleotide phosphate - reduced -> Nicotinamide adenine dinucleotide phosphate + 5,6,7,8-tetrahydrobiopterin in the cytosol. NADPH:6, 7-Dihydropteridine Oxidoreductase Ec:1.5.1.34, encoded by SEE13_RS25035. MetaNetX MNXR105334.

Genes: SEE13_RS25035, 696866.4.905_1.peg